Path2Models BMID000000142569: Retinol metabolism
Organism: Streptococcus suis A7
2 reactions and 1 gene.
The model assigns no subsystems; reactions are grouped by the KEGG pathway of their KEGG reaction, so a group may be only a fragment of its pathway. Arrows are two-way because the pipeline did not curate directions.

reaction | equation | compartment | EC | gene rule | PMID
MNXR4592_i: retinol:NAD+ oxidoreductase | H(+) + NADH(2-) + retinal ⇌ all-trans-retinol + NAD(+) | intracellular | 1.1.1.1, 1.1.1.105 | SSUA7_0260 | -
MNXR4593_i: retinol: NADP+ oxidoreductase | H(+) + retinal + NADPH ⇌ all-trans-retinol + NADP(+) | intracellular | 1.1.1.-, 1.1.1.105, 1.1.1.300 | SSUA7_0260 | -